One subsystem of Path2Models BMID000000141726, a genome-scale metabolic model of Bacteroides thetaiotaomicron (strain ATCC 29148 / DSM 2079 / NCTC 10582 / E50 / VPI-5482): 7 reactions and 8 genes.
The model assigns no subsystems; reactions are grouped by the KEGG pathway of their KEGG reaction, so a group may be only a fragment of its pathway. Arrows are two-way because the pipeline did not curate directions.

- glycerone phosphate <=> D-glyceraldehyde 3-phosphate in the intracellular. D-glyceraldehyde-3-phosphate aldose-ketose-isomerase (EC 5.3.1.1), encoded by BT_3929 or MetaCyc_GJXV_4005_MONOMER.
- beta-D-glucose 6-phosphate(2-) <=> 1D-myo-inositol 3-phosphate(2-) in the intracellular. 1D-myo-inositol-3-phosphate lyase (isomerizing) (EC 5.5.1.4), encoded by BT_1526 or MetaCyc_GJXV_1555_MONOMER.
- H2O + 1D-myo-inositol 3-phosphate(2-) <=> myo-inositol + phosphate in the intracellular. 1D-myo-Inositol 3-phosphate phosphohydrolase (EC 3.1.3.25), encoded by BT_2801 or MetaCyc_GJXV_2863_MONOMER.
- H2O + 1D-myo-inositol 4-phosphate(2-) <=> myo-inositol + phosphate in the intracellular. 1D-myo-Inositol 4-phosphate phosphohydrolase (EC 3.1.3.25), encoded by BT_2801.
- H2O + 1D-myo-inositol 1-phosphate(2-) <=> myo-inositol + phosphate in the intracellular. 1D-myo-Inositol 1-phosphate phosphohydrolase (EC 3.1.3.25), encoded by BT_2801 or MetaCyc_GJXV_2863_MONOMER.
- H(+) + CMP + a 1-phosphatidyl-1D-myo-inositol <=> myo-inositol + a CDP-diacylglycerol in the intracellular. CDP-diacylglycerol:myo-inositol 3-phosphatidyltransferase (EC 2.7.8.11), encoded by MetaCyc_GJXV_1552_MONOMER.
- H(+) + 1-phosphatidyl-1D-myo-inositol 3,4-bisphosphate + ADP <=> 1-phosphatidyl-1D-myo-inositol 4-phosphate + ATP in the intracellular. ATP:1-phosphatidyl-1D-myo-inositol-4-phosphate 5-phosphotransferase (EC 2.7.1.154, 2.7.1.68), encoded by MetaCyc_GJXV_755_MONOMER.

Subsystem: Inositol phosphate metabolism